RehMBEL1391 (m-jahn/genome-scale-models): Membrane Lipid Metabolism
Organism: Cupriavidus necator H16
10 reactions and 53 genes.

1. 3-hydroxyacyl-CoA dehydrogenase (3-oxooctanoyl-CoA), EC 1.1.1.35
   NAD+ + (S)-3-Hydroxyisobutyrate <-> (S)-Methylmalonate semialdehyde + Nicotinamide adenine dinucleotide -reduced + H+  (cytosol)
   Genes: H16_A1888 or H16_B1652 or H16_A0602 or H16_B0388 or H16_B0724 or H16_A1102 or H16_A0282

2. enoyl-CoA hydratase, EC 4.2.1.17
   H2O + 3-Methylcrotonyl-CoA <-> 3-Hydroxyisovaleryl-CoA  (cytosol)
   Genes: H16_A0100 or H16_A3311 or H16_B1738 or H16_B0402 or H16_A3593 or H16_A1101 or H16_A0865 or H16_B1188 or H16_A3594 or H16_B0756 or H16_A1885 or H16_A3201 or H16_A2979 or H16_A1889 or H16_B0915 or H16_A1410 or H16_A0179 or H16_A0142 or H16_B1905 or H16_B1741 or H16_B1742 or H16_B0419 or H16_A0810 or H16_A0461 or H16_B1439 or H16_B0848 or H16_B0659 or H16_A1719 or H16_B2478 or H16_A0873 or H16_B2156 or H16_B0657 or H16_B0389 or H16_B1346 or H16_B0698 or H16_A1716 or H16_B0420 or H16_A2138 or H16_B0365 or H16_B0382 or H16_A1832 or H16_A2258 or H16_B0724 or H16_B1914 or H16_B1773 or H16_A0464 or H16_A1699

3. enoyl-CoA hydratase, EC 4.2.1.17
   2-Methylprop-2-enoyl-CoA + H2O -> (S)-3-Hydroxyisobutyryl-CoA  (cytosol)
   Genes: H16_A0100 or H16_A3311 or H16_B1738 or H16_B0402 or H16_A3593 or H16_A1101 or H16_A0865 or H16_B1188 or H16_A3594 or H16_B0756 or H16_A1885 or H16_A3201 or H16_A2979 or H16_A1889 or H16_B0915 or H16_A1410 or H16_A0179 or H16_A0142 or H16_B1905 or H16_B1741 or H16_B1742 or H16_B0419 or H16_A0810 or H16_A0461 or H16_B1439 or H16_B0848 or H16_B0659 or H16_A1719 or H16_B2478 or H16_A0873 or H16_B2156 or H16_B0657 or H16_B0389 or H16_B1346 or H16_B0698 or H16_A1716 or H16_B0420 or H16_A2138 or H16_B0365 or H16_B0382 or H16_A1832 or H16_A2258 or H16_B0724 or H16_B1914 or H16_B1773 or H16_A0464 or H16_A1699

4. enoyl-CoA hydratase, EC 4.2.1.17
   H2O + (2E)-5-Methylhexa-2,4-dienoyl-CoA -> 3-Hydroxy-5-methylhex-4-enoyl-CoA  (cytosol)
   Genes: H16_A0100 or H16_A3311 or H16_B1738 or H16_B0402 or H16_A3593 or H16_A1101 or H16_A0865 or H16_B1188 or H16_A3594 or H16_B0756 or H16_A1885 or H16_A3201 or H16_A2979 or H16_A1889 or H16_B0915 or H16_A1410 or H16_A0179 or H16_A0142 or H16_B1905 or H16_B1741 or H16_B1742 or H16_B0419 or H16_A0810 or H16_A0461 or H16_B1439 or H16_B0848 or H16_B0659 or H16_A1719 or H16_B2478 or H16_A0873 or H16_B2156 or H16_B0657 or H16_B0389 or H16_B1346 or H16_B0698 or H16_A1716 or H16_B0420 or H16_A2138 or H16_B0365 or H16_B0382 or H16_A1832 or H16_A2258 or H16_B0724 or H16_B1914 or H16_B1773 or H16_A0464 or H16_A1699

5. 3-hydroxyacyl-CoA dehydrogenase (3-oxododecanoyl-CoA), EC 1.1.1.35
   3-Hydroxy-5-methylhex-4-enoyl-CoA + NAD+ -> Nicotinamide adenine dinucleotide -reduced + 5-Methyl-3-oxo-4-hexenoyl-CoA + H+  (cytosol)
   Genes: H16_A1888 or H16_B1652 or H16_A0602 or H16_B0388 or H16_B0724 or H16_A1102 or H16_A0282

6. enoyl-CoA hydratase, EC 4.2.1.17
   2-Methylbut-2-enoyl-CoATiglyl-CoA + H2O -> (S)-3-Hydroxy-2-methylbutyryl-CoA  (cytosol)
   Genes: H16_A0100 or H16_A3311 or H16_B1738 or H16_B0402 or H16_A3593 or H16_A1101 or H16_A0865 or H16_B1188 or H16_A3594 or H16_B0756 or H16_A1885 or H16_A3201 or H16_A2979 or H16_A1889 or H16_B0915 or H16_A1410 or H16_A0179 or H16_A0142 or H16_B1905 or H16_B1741 or H16_B1742 or H16_B0419 or H16_A0810 or H16_A0461 or H16_B1439 or H16_B0848 or H16_B0659 or H16_A1719 or H16_B2478 or H16_A0873 or H16_B2156 or H16_B0657 or H16_B0389 or H16_B1346 or H16_B0698 or H16_A1716 or H16_B0420 or H16_A2138 or H16_B0365 or H16_B0382 or H16_A1832 or H16_A2258 or H16_B0724 or H16_B1914 or H16_B1773 or H16_A0464 or H16_A1699

7. 3-hydroxyacyl-CoA dehydrogenase (3-oxohexanoyl-CoA), EC 1.1.1.35
   (S)-3-Hydroxy-2-methylbutyryl-CoA + NAD+ <-> Nicotinamide adenine dinucleotide -reduced + 2-Methylacetoacetyl-CoA + H+  (cytosol)
   Genes: H16_A1888 or H16_B1652 or H16_A0602 or H16_B0388 or H16_B0724 or H16_A1102 or H16_A0282

8. enoyl-CoA hydratase, EC 4.2.1.17
   H2O + 5-Carboxy-2-pentenoyl-CoA -> (3S)-3-Hydroxyadipyl-CoA  (cytosol)
   Genes: H16_A0100 or H16_A3311 or H16_B1738 or H16_B0402 or H16_A3593 or H16_A1101 or H16_A0865 or H16_B1188 or H16_A3594 or H16_B0756 or H16_A1885 or H16_A3201 or H16_A2979 or H16_A1889 or H16_B0915 or H16_A1410 or H16_A0179 or H16_A0142 or H16_B1905 or H16_B1741 or H16_B1742 or H16_B0419 or H16_A0810 or H16_A0461 or H16_B1439 or H16_B0848 or H16_B0659 or H16_A1719 or H16_B2478 or H16_A0873 or H16_B2156 or H16_B0657 or H16_B0389 or H16_B1346 or H16_B0698 or H16_A1716 or H16_B0420 or H16_A2138 or H16_B0365 or H16_B0382 or H16_A1832 or H16_A2258 or H16_B0724 or H16_B1914 or H16_B1773 or H16_A0464 or H16_A1699

9. 3-hydroxyacyl-CoA dehydrogenase (3-oxodecanoyl-CoA), EC 1.1.1.35
   (3S)-3-Hydroxyadipyl-CoA + NAD+ -> Nicotinamide adenine dinucleotide -reduced + 3-Oxoadipyl-CoA + H+  (cytosol)
   Genes: H16_A1888 or H16_B1652 or H16_A0602 or H16_B0388 or H16_B0724 or H16_A1102 or H16_A0282

10. 3-hydroxy-myristoyl-ACP synthesis
   Dodecanoyl-[acyl-carrier protein] + 2 H+ + Nicotinamide adenine dinucleotide phosphate -reduced + Malonyl-[acyl-carrier protein] -> NADP+ + (3R)-3-Hydroxytetradecanoyl-[acyl-carrier protein] + Acyl-carrier protein + CO2  (cytosol)